Purine metabolism in Escherichia coli (genome 562.19635)
Subsystem of BiGGr 562_19635, a genome-scale metabolic model of Escherichia coli (genome 562.19635). It holds 3 reactions and 2 genes.
The model file names no subsystems; reactions are grouped by the subsystem or pathway that their identifiers have in BiGG, VMH, KEGG or MetaCyc, so a group may be only a fragment of its pathway.

1. guanylate cyclase, EC 4.6.1.1, 4.6.1.2
   GTP(4-) => 3',5'-cyclic GMP(1-) + diphosphate(3-)  (cytosol)

2. guanosine-5'-triphosphate,3'-diphosphate diphosphatase, EC 3.6.1.11, 3.6.1.40
   guanosine 3'-diphosphate 5'-triphosphate(7-) + H2O => hydron + phosphate + guanosine 3',5'-bis(diphosphate)(6-)  (cytosol)
   Genes: OHNHADJM_03902

3. guanine deaminase, EC 3.5.4.3
   guanine + H2O + hydron => ammonium + 7H-xanthine  (cytosol)
   Genes: OHNHADJM_02904